Galactose metabolism in Corynebacterium kroppenstedtii DSM 44385
Subsystem of KBase model GCF_000023145.1, a genome-scale metabolic model of Corynebacterium kroppenstedtii DSM 44385. It holds 5 reactions and 5 genes.
The model file names no subsystems; reactions are grouped by the subsystem or pathway that their identifiers have in BiGG, VMH, KEGG or MetaCyc, so a group may be only a fragment of its pathway.

- ATP + D-Tagatose 6-phosphate <-> ADP + H+ + D-Tagatose 1,6-biphosphate in the cytosol. ATP:D-tagatose-6-phosphate 1-phosphotransferase (EC 2.7.1.11, 2.7.1.144, 2.7.1.56), encoded by CKROP_RS06175.
- UDP-glucose <-> UDP-galactose in the cytosol. UDPglucose 4-epimerase (EC 5.1.3.2), encoded by galE.
- UDP-galactose <-> UDP-D-galacto-1,4-furanose in the cytosol. UDP-D-galactopyranose furanomutase (EC 5.4.99.9), encoded by glf.
- UTP + D-Galactose 1-phosphate <-> PPi + UDP-galactose in the cytosol. UTP:alpha-D-galactose-1-phosphate uridylyltransferase (EC 2.7.7.10), encoded by galT.
- ATP + Galactose <-> ADP + H+ + D-Galactose 1-phosphate in the cytosol. ATP:D-galactose 1-phosphotransferase (EC 2.7.1.6), encoded by galK.

Genes: CKROP_RS06175, galE, glf, galT, galK